One subsystem of 74426.49 (emmamglass/PATHGENN), a genome-scale metabolic model of Collinsella aerofaciens: 11 reactions and 8 genes.
The model file names no subsystems; reactions are grouped by the subsystem or pathway that their identifiers have in BiGG, VMH, KEGG or MetaCyc, so a group may be only a fragment of its pathway.
Identifiers like caer:CSV91_03430 are KEGG genes, often of other species, which seem to stand in for this genome's matching genes.

reaction | equation | compartment | EC | gene rule | PMID
CTP:phosphatidate cytidyltransferase | CTP + 1,2-diacyl-sn-glycerol 3-phosphate ⇌ PPi + CDP-diacylglycerol | cytosol | 2.7.7.41 | caer:CSV91_03430 | -
CDPdiacylglycerol:sn-glycerol-3-phosphate 3-phosphatidyltransferase | Glycerol-3-phosphate + CDP-diacylglycerol ⇌ Phosphatidylglycerophosphate + CMP + H+ | cytosol | 2.7.8.5 | caer:CSV91_03225 | -
Phosphatidylglycerophosphate phosphohydrolase | H2O + Phosphatidylglycerophosphate ⇌ Phosphate + Phosphatidylglycerol | cytosol | 3.1.3.27 | pit:PIN17_A0288 | -
cardiolipin synthase | 2 Phosphatidylglycerol ⇌ Glycerol + Cardiolipin | cytosol | 2.7.8.- | anr:Ana3638_18280 | -
Cdp-Diacylglycerol:Phosphatidylglycerol 3-Phosphatidyltransferase | CDP-diacylglycerol + Phosphatidylglycerol ⇌ Cardiolipin + CMP + H+ | cytosol | 2.7.8.- | caer:CSV91_03110 | -
Glycerophosphodiester phosphodiesterase (Glycerophosphoethanolamine) | Glycerophosphoethanolamine + H2O → Aminoethanol + H+ + Glycerol-3-phosphate | cytosol | 3.1.4.2, 3.1.4.46 | bcf:bcf_13095 | -
RXN-6841 | FAD + Glycerol-3-phosphate ⇌ Glycerone-phosphate + FADH2 | cytosol | 1.1.5.3, 1.1.99.5 | caer:CSV91_02020 | -
1.1.1.8-RXN | NAD + Glycerol-3-phosphate ⇌ NADH + H+ + Glycerone-phosphate | cytosol | 1.1.1.8, 1.1.1.94 | caer:CSV91_03045 | -
Glycerol-3-Phosphate Dehydrogenase (Nad(P)+)-(Nadp) | NADP + Glycerol-3-phosphate ⇌ NADPH + H+ + Glycerone-phosphate | cytosol | 1.1.1.94 | caer:CSV91_03045 | -
CTP:sn-glycerol-3-phosphate cytidylyltransferase | CTP + Glycerol-3-phosphate ⇌ PPi + CDPglycerol | cytosol | 2.7.7.39 | - | -
Sn-Glycero-3-Phosphocholine Glycerophosphohydrolase | Glycerophosphocholine + H2O → Choline + H+ + Glycerol-3-phosphate | cytosol | 3.1.4.2, 3.1.4.46 | bcf:bcf_13095 | -

Subsystem: Glycerophospholipid metabolism